One subsystem of Roseibacterium-elongatum (paromita98/RECONSTRUCTION-OF-GENOME-SCALE-METABOLIC-MODEL), a genome-scale metabolic model of Roseicyclus elongatus: 7 reactions and 6 genes.

1. (3S)-citramalyl-CoA pyruvate-lyase (acetyl-CoA-forming), EC 4.1.3.25
   L-Citramalyl-CoA <-> H+ + Pyruvate + Acetyl-CoA  (cytosol)
   Genes: NZ_CP004372_1_1438303_1439256 or NZ_CP004372_1_2181912_2182844
   KEGG R00237; MetaNetX MNXR106437

2. Succinate:CoA ligase (GDP-forming), EC 6.2.1.4
   CoA + GTP + Succinate -> Phosphate + GDP + Succinyl-CoA  (cytosol)
   Genes: (NZ_CP004372_1_1671487_1672677 or NZ_CP004372_1_2182905_2184026) and (NZ_CP004372_1_1672692_1673564 or NZ_CP004372_1_2184102_2184974)
   KEGG R00432; MetaNetX MNXR104637

3. Succinate:CoA ligase (IDP-forming), EC 6.2.1.4
   CoA + Succinate + ITP -> Phosphate + Succinyl-CoA + IDP  (cytosol)
   Genes: (NZ_CP004372_1_1671487_1672677 or NZ_CP004372_1_2182905_2184026) and (NZ_CP004372_1_1672692_1673564 or NZ_CP004372_1_2184102_2184974)
   KEGG R00727; MetaNetX MNXR106654

4. Itaconate:CoA ligase (IDP-forming), EC 6.2.1.4
   H+ + CoA + ITP + Itaconate <-> Phosphate + IDP + Itaconyl-CoA  (cytosol)
   Genes: (NZ_CP004372_1_1671487_1672677 or NZ_CP004372_1_2182905_2184026) and (NZ_CP004372_1_1672692_1673564 or NZ_CP004372_1_2184102_2184974)
   KEGG R02406; MetaNetX MNXR107487

5. Itaconate:CoA ligase (GDP-forming), EC 6.2.1.4
   H+ + CoA + GTP + Itaconate <-> Phosphate + GDP + Itaconyl-CoA  (cytosol)
   Genes: (NZ_CP004372_1_1671487_1672677 or NZ_CP004372_1_2182905_2184026) and (NZ_CP004372_1_1672692_1673564 or NZ_CP004372_1_2184102_2184974)
   KEGG R02405; MetaNetX MNXR100883

6. Citramalyl-CoA hydro-lyase, EC 4.2.1.56
   Citramalyl-CoA <-> H2O + Itaconyl-CoA  (cytosol)
   KEGG R02490; MetaNetX MNXR107541

7. (3S)-citramalyl-CoA hydro-lyase (itaconyl-CoA-forming), EC 4.2.1.56
   L-Citramalyl-CoA <-> H2O + Itaconyl-CoA  (cytosol)
   KEGG R02491; MetaNetX MNXR107542

Subsystem: itaconate degradation